One subsystem of AGORA2 Streptococcus mutans TCI 294, a genome-scale metabolic model of Streptococcus mutans TCI 294, version 2.01: 25 reactions and 27 genes.

- Acetyl-CoA + L-homoserine <=> O-Acetyl-L-homoserine + CoA in the cytosol. homoserine O-trans-acetylase (EC 2.3.1.31), encoded by KCE_RS0103010.
- O-Acetyl-L-homoserine + Hydrogen sulfide => Acetate + H+ + L-homocysteine in the cytosol. O-acetylhomoserine (thiol)-lyase (EC 2.5.1.49), encoded by WP_002264474.1 or KCE_RS0105295.
- O-Acetyl-L-homoserine + Reduced thioredoxin + thiosulfate(2-) <=> Acetate + H+ + L-homocysteine + Sulfite + Oxidized thioredoxin in the cytosol. O-Acetyl-L-homoserine acetate-lyase (EC 2.5.1.49), encoded by WP_002264474.1 or KCE_RS0105295.
- O-Acetyl-L-serine + Reduced thioredoxin + thiosulfate(2-) <=> Acetate + L-cysteine + H+ + Sulfite + Oxidized thioredoxin in the cytosol. cysteine synthase (Thiosulfate) (EC 2.5.1.47), encoded by KCE_RS0102220.
- L-cysteine + H2O => Hydrogen sulfide + Ammonium + Pyruvate in the cytosol. Cysteine Desulfhydrase (EC 4.4.1.1), encoded by KCE_RS0106570 or WP_032497620.1.
- O-Acetyl-L-serine + Hydrogen sulfide => Acetate + L-cysteine + H+ in the cytosol. cysteine synthase (EC 2.5.1.47), encoded by KCE_RS0102220.
- O-Acetyl-L-homoserine + L-cysteine => Acetate + L-cystathionine + H+ in the cytosol. O-Acetyl-L-homoserine succinate-lyase (adding cysteine) (EC 2.5.1.48), encoded by WP_002273608.1 or KCE_RS0107510.
- L-cystathionine + H2O => L-homocysteine + Ammonium + Pyruvate in the cytosol. cystathionine b-lyase (EC 4.4.1.8), encoded by KCE_RS0106570 or WP_032497620.1.
- S-Adenosyl-L-homocysteine + H2O <=> Adenosine + L-homocysteine in the cytosol. Adenosylhomocysteinase (EC 3.3.1.1), encoded by I6L88_RS00675.
- S-Adenosyl-L-methionine + L-homocysteine => S-Adenosyl-L-homocysteine + H+ + L-methionine in the cytosol. homocysteine S-methyltransferase (EC 2.1.1.10), encoded by KCE_RS0104255 or WP_002268768.1.
- 5 Methyltetrahydropteroyltri L glutamate + S-Adenosyl-L-homocysteine + H+ <=> S-Adenosyl-L-methionine + Tetrahydropteroyltri L glutamate in the cytosol. Methyltransferase (EC 2.1.1.-), encoded by WP_019321298.1 or WP_002266236.1 or KCE_RS0103930 or KCE_RS0106630.
- 3 S-Adenosyl-L-methionine <=> 3 5-Methylthioadenosine + 4 H+ + Nicotianamine in the cytosol. S-adenosyl-L-methionine:S-adenosyl-L-methionine 3-amino-3-carboxypropyltransferase, encoded by KCE_RS0102220.
- S-Adenosyl-L-homocysteine + H2O <=> Adenine + S-Ribosyl-L-homocysteine in the cytosol. S-adenosylhomocysteine nucleosidase reversible (EC 3.2.2.9), encoded by KCE_RS0107300 and KCE_RS0107300.
- S-Ribosyl-L-homocysteine => 4,5-dihydroxy-2,3-pentanedione + L-homocysteine in the cytosol. S-ribosylhomocysteine cleavage enzyme (EC 4.4.1.21), encoded by KCE_RS0102125 or WP_002263047.1.
- L-homocysteine + S-Methyl-L-methionine => H+ + 2 L-methionine in the cytosol. Homocysteine Methyltransferase (EC 2.1.1.10), encoded by WP_002268768.1 or KCE_RS0104255.
- ATP + H2O + L-methionine => S-Adenosyl-L-methionine + phosphate + Diphosphate in the cytosol. Methionine Adenosyltransferase (EC 2.5.1.6), encoded by KCE_RS0107030.
- L-Methionine Sulfoxide + Reduced thioredoxin <=> H2O + L-methionine + Oxidized thioredoxin in the cytosol. L-methionine-S-oxide reductase, reversible (EC 1.8.4.13, 1.8.4.14), encoded by KCE_RS0107255.
- 5 Methyltetrahydropteroyltri L glutamate + L-homocysteine => L-methionine + Tetrahydropteroyltri L glutamate in the cytosol. 5 methyltetrahydropteroyltriglutamate homocysteine S methyltransferase (EC 2.1.1.14), encoded by WP_019321298.1 or KCE_RS0106630 or KCE_RS0103930 or WP_002266236.1.
- 3-Sulfolactate <=> H+ + Pyruvate + Sulfite in the cytosol. 3-sulfolactate bisulfite-lyase, encoded by WP_002264964.1 or KCE_RS0107165.
- L-cysteine + O-Succinyl-L-homoserine <=> L-cystathionine + H+ + Succinate in the cytosol. O-succinylhomoserine lyase reversible (EC 4.2.99.9), encoded by KCE_RS0107510 or WP_002273608.1.
- Hydrogen sulfide + O-Succinyl-L-homoserine => H+ + L-homocysteine + Succinate in the cytosol. O-succinylhomoserine lyase (H2S), irreversible (EC 4.2.99.9), encoded by KCE_RS0105295.
- L-homoserine + Succinyl-CoA => CoA + O-Succinyl-L-homoserine in the cytosol. homoserine O-succinyltransferase (EC 2.3.1.46), encoded by KCE_RS0106525 or metA.
- H2O + O-Succinyl-L-homoserine => 2-Oxobutanoate + H+ + Ammonium + Succinate in the cytosol. O-succinylhomoserine lyase (elimination), encoded by KCE_RS0107510 or WP_002273608.1.
- 3-Mercaptolactate + NAD+ <=> H+ + 3-mercaptopyruvate + NADH in the cytosol. 3-Mercaptolactate:NAD+ Oxidoreductase (EC 1.1.1.27), encoded by KCE_RS0105035 or I6L88_RS03870.
- Acetyl-CoA + L-serine => O-Acetyl-L-serine + CoA in the cytosol. Serine acetyltransferase (EC 2.3.1.30), encoded by KCE_RS0100640.

Subsystem: Methionine and cysteine metabolism